One subsystem of E. coli iJR904 (bioasp/meneco-pp), a genome-scale metabolic model of an organism or community that the file does not name: 6 reactions.
The model file names no subsystems; reactions are grouped by the subsystem or pathway that their identifiers have in BiGG, VMH, KEGG or MetaCyc, so a group may be only a fragment of its pathway.

reaction | equation | compartment | EC | gene rule | PMID
Isocitrate lyase | Isocitrate → Succinate + Glyoxylate | cytosol | 4.1.3.1 | - | -
Malate synthase | Acetyl-CoA + Glyoxylate + H2O → H+ + mal-L + CoA | cytosol | 2.3.3.9 | - | -
Malic enzyme (NAD) | mal-L + NAD+ → Pyruvate + CO2 + NADH | cytosol | 1.1.1.38, 1.1.1.39 | - | -
Malic enzyme (NADP) | mal-L + NADP+ → Pyruvate + CO2 + NADPH | cytosol | 1.1.1.40 | - | -
Inorganic diphosphatase | H2O + Diphosphate → H+ + 2 Phosphate | cytosol | 3.6.1.1 | - | -
Phosphoenolpyruvate carboxykinase | ATP C10H12N5O13P3 + Oxaloacetate → CO2 + ADP C10H12N5O10P2 + Phosphoenolpyruvate | cytosol | 4.1.1.49 | - | -

Subsystem: Anaplerotic Reactions